A KEGG organism pathway
Organism: Actinobacillus pleuropneumoniae AP76 (serotype 7) (Prokaryotes > Bacteria > other Gammaproteobacteria > Actinobacillus)
The steps and any description are KEGG's general ones. This genome's genes are matched to them by orthology.

Reaction sequence 1
Step 1: Phosphoenolpyruvate + CO2 => Oxaloacetate. Orthophosphate + Oxaloacetate <=> H2O + Phosphoenolpyruvate + CO2 (R00345, EC 4.1.1.31). Catalysed by phosphoenolpyruvate carboxylase: pepC (APP7_0344).
Step 2: Oxaloacetate => (S)-Malate. (S)-Malate + NAD+ <=> Oxaloacetate + NADH + H+ (R00342, EC 1.1.1.37). Catalysed by malate dehydrogenase: mdh (APP7_1347).

Reaction sequence 2 (genes listed for only part of it)
Step 1: CO2 + D-Ribulose 1,5-bisphosphate => 3-Phospho-D-glycerate. Reaction R00024. No gene is listed for this step.
Step 2: 3-Phospho-D-glycerate => 3-Phospho-D-glyceroyl phosphate. ATP + 3-Phospho-D-glycerate <=> ADP + 3-Phospho-D-glyceroyl phosphate (R01512, EC 2.7.2.3). Catalysed by phosphoglycerate kinase: pgk (APP7_1300).
Step 3: 3-Phospho-D-glyceroyl phosphate => D-Glyceraldehyde 3-phosphate. D-Glyceraldehyde 3-phosphate + Orthophosphate + NAD+ <=> 3-Phospho-D-glyceroyl phosphate + NADH + H+ (R01061, EC 1.2.1.12). Catalysed by glyceraldehyde 3-phosphate dehydrogenase (phosphorylating): gapA (APP7_0509).
Step 4: D-Glyceraldehyde 3-phosphate <=> Glycerone phosphate (R01015, EC 5.3.1.1). Catalysed by triosephosphate isomerase (TIM): tpiA (APP7_2014).
Step 5: D-Glyceraldehyde 3-phosphate + Glycerone phosphate => D-Fructose 1,6-bisphosphate. D-Fructose 1,6-bisphosphate <=> Glycerone phosphate + D-Glyceraldehyde 3-phosphate (R01068, EC 4.1.2.13). Catalysed by fructose-bisphosphate aldolase, class II: fba (APP7_1299).
Step 6: D-Fructose 1,6-bisphosphate => D-Fructose 6-phosphate. D-Fructose 1,6-bisphosphate + H2O <=> D-Fructose 6-phosphate + Orthophosphate (R00762, EC 3.1.3.11). Catalysed by fructose-1,6-bisphosphatase II: glpX (APP7_0670); fructose-1,6-bisphosphatase I: fbp (APP7_1455).
Step 7: D-Fructose 6-phosphate + D-Glyceraldehyde 3-phosphate <=> D-Erythrose 4-phosphate + D-Xylulose 5-phosphate (R01067, EC 2.2.1.1). Catalysed by transketolase: tktA (APP7_1039).
Step 8: D-Erythrose 4-phosphate + Glycerone phosphate => Sedoheptulose 1,7-bisphosphate. Sedoheptulose 1,7-bisphosphate <=> Glycerone phosphate + D-Erythrose 4-phosphate (R01829, EC 4.1.2.13). Catalysed by fructose-bisphosphate aldolase, class II: fba.
Step 9: From the product of step 7: D-Erythrose 4-phosphate + D-Fructose 6-phosphate => Sedoheptulose 7-phosphate + D-Glyceraldehyde 3-phosphate. Sedoheptulose 7-phosphate + D-Glyceraldehyde 3-phosphate <=> D-Erythrose 4-phosphate + D-Fructose 6-phosphate (R08575, EC 2.2.1.2). Catalysed by transaldolase: mipB (APP7_0062).
Step 10: From the product of step 8: Sedoheptulose 1,7-bisphosphate => Sedoheptulose 7-phosphate. Reaction R01845. No gene is listed for this step.
Step 11: Sedoheptulose 7-phosphate + D-Glyceraldehyde 3-phosphate <=> D-Ribose 5-phosphate + D-Xylulose 5-phosphate (R01641, EC 2.2.1.1). Catalysed by transketolase: tktA.
Step 12: D-Ribose 5-phosphate <=> D-Ribulose 5-phosphate (R01056, EC 5.3.1.6). Catalysed by ribose 5-phosphate isomerase A: rpiA (APP7_1458).
Step 13: From the product of step 11: D-Xylulose 5-phosphate => D-Ribulose 5-phosphate. D-Ribulose 5-phosphate <=> D-Xylulose 5-phosphate (R01529, EC 5.1.3.1). Catalysed by ribulose-phosphate 3-epimerase: rpe (APP7_1906).
Step 14: D-Ribulose 5-phosphate => D-Ribulose 1,5-bisphosphate. Reaction R01523. No gene is listed for this step.

Further reactions
- Oxaloacetate => Phosphoenolpyruvate. ATP + Oxaloacetate <=> ADP + Phosphoenolpyruvate + CO2 (R00341, EC 4.1.1.49). Catalysed by phosphoenolpyruvate carboxykinase (ATP): pckA (APP7_0859).
- (S)-Malate <=> Pyruvate + CO2. (S)-Malate + NADP+ <=> Pyruvate + CO2 + NADPH + H+ (R00216, EC 1.1.1.40). Catalysed by malate dehydrogenase (oxaloacetate-decarboxylating)(NADP+): maeB (APP7_0564).

Name of this pathway: Carbon fixation in photosynthetic organisms - Actinobacillus pleuropneumoniae AP76 (serotype 7)
KEGG pathway apa00710
Class: Metabolism > Energy metabolism

Modules complete in this genome
- CAM (Crassulacean acid metabolism), dark (M00168)
